AGORA 1.03 Prevotella melaninogenica ATCC 25845: genome-scale metabolic model of Prevotella melaninogenica ATCC 25845
AGORA reconstructs the metabolism of human gut microbes semi-automatically (Magnusdottir et al. 2017, PMID 27893703).

The model has 1022 reactions, 938 metabolites and 539 genes. Metabolites by compartment: cytosol 828, extracellular space 110.

Subsystems (reactions, genes):
- Exchange/demand reaction: 118, 103
- Transport, extracellular: 109, 28
- Fatty acid synthesis: 105, 9
- Glycerophospholipid metabolism: 90, 10
- Nucleotide interconversion: 68, 29
- Cell wall biosynthesis: 30, 16
- Folate metabolism: 30, 23
- Lipopolysaccharide biosynthesis: 30, 11
- Glycolysis/gluconeogenesis: 25, 26
- NAD metabolism: 20, 17
- Peptide metabolism: 18, 4
- Methionine and cysteine metabolism: 17, 11
- Arginine and proline metabolism: 16, 10
- Vitamin B2 metabolism: 15, 14
- Terpenoid backbone biosynthesis: 15, 10
- Ubiquinone and other terpenoid-quinone biosynthesis: 14, 9
- Glycine, serine, alanine, and threonine metabolism: 14, 17
- Pyrimidine synthesis: 14, 16
- Citric acid cycle: 14, 18
- Aminosugar metabolism: 13, 17
- Starch and sucrose metabolism: 13, 7
- Purine synthesis: 12, 11
- Pyrimidine catabolism: 12, 10
- Pyruvate metabolism: 11, 11
- Fructose and mannose metabolism: 11, 13
- CoA synthesis: 10, 10
- Vitamin B12 metabolism: 10, 3
- Reactions with no subsystem: 10, 23
- Phenylalanine metabolism: 10, 12
- Pentose phosphate pathway: 10, 11
- Purine catabolism: 9, 9
- Vitamin B6 metabolism: 9, 8
- Valine, leucine, and isoleucine metabolism: 9, 3
- Pentose and glucuronate interconversions: 8, 9
- Propanoate metabolism: 8, 10
- Thiamine metabolism: 8, 11
- Alanine and aspartate metabolism: 7, 8
- Lysine metabolism: 6, 3
- Galactose metabolism: 6, 8
- Histidine metabolism: 6, 5
- Glutamate metabolism: 6, 8
- Nucleotide salvage pathway: 4, 3
- Tryptophan metabolism: 4, 3
- Cholesterol metabolism: 4, 3
- Plant polysaccharide degradation: 4, 2
- Fatty acid oxidation: 3, 4
- Glutathione metabolism: 3, 5
- Urea cycle: 3, 3
- Glyoxylate and dicarboxylate metabolism: 3, 5
- Ascorbate and aldarate metabolism: 2, 3
- Aminobenzoate degradation: 2, 2
- beta-Alanine metabolism: 2, 2
- Butanoate metabolism: 2, 2
- Nucleotide sugar metabolism: 2, 3
- Miscellaneous: 2, 1
- Nitrogen metabolism: 2, 2
- Others: 2, 2
- Biotin metabolism: 1, 1
- Benzoate degradation: 1, 1
- Heme synthesis: 1, 1
- tRNA Charging: 1, 1
- Tetrahydrobiopterin metabolism: 1, 1
- Squalene and cholesterol synthesis: 1, 2
- Inositol phosphate metabolism: 1, 1
- Oxidative phosphorylation: 1, 0
- ROS detoxification: 1, 2
- Sulfur metabolism: 1, 1
- Tyrosine metabolism: 1, 1
- Unassigned: 1, 2

Biomass reaction biomass276: 0.0030965 10-Formyltetrahydrofolate + 0.0030965 2-Demethylmenaquinone 8 + 0.0030965 5-Methyltetrahydrofolate + 0.0030965 acyl carrier protein + 0.025011 Peptidoglycan polymer (n subunits) + 0.0030965 Adenosylcobalamin + 0.42793 L-alanine + 0.0030965 S-Adenosyl-L-methionine + 0.2467 L-argininium(1+) + 0.20083 L-asparagine + 0.20083 L-aspartate(1-) + 40.1102 ATP + 0.0030965 calcium(2+) + 0.0030965 Chloride + 0.010648 cardiolipin (tetraoctadecanoyl, n-C18:0) + 0.010648 cardiolipin (14-methyl-hexadecanoyl, anteiso-C17) + 0.010648 cardiolipin (15-methyl-hexadecanoyl, iso-C17) + 0.0030965 Coenzyme A + 0.0030965 Co2+ + 0.025011 core oligosaccharide lipid A + 0.084104 CTP + 0.0030965 Cu2+ + 0.076146 L-cysteine + 0.018912 dATP + 0.013133 dCTP + 0.013133 dGTP + DNA replication + 0.018912 dTTP + 0.0030965 Flavin adenine dinucleotide oxidized + 0.0030965 Fe2+ + 0.0030965 Fe3+ + 0.21909 L-glutamine + 0.21909 L-glutamate(1-) + 0.50987 Glycine + 0.0030965 Reduced glutathione + 0.13541 GTP + 35.5403 Water + 0.079264 L-histidine + 0.2418 L-isoleucine + 0.0030965 potassium + 0.37539 L-leucine + 0.28544 L-lysinium(1+) + 0.1278 L-methionine + 0.0030965 magnesium + 0.0030965 Mn2+ + 0.0030965 Menaquinone 8 + 0.0030965 Nicotinamide adenine dinucleotide + 0.0030965 Nicotinamide adenine dinucleotide phosphate + 0.010648 phosphatidylethanolamine (dioctadecanoyl, n-C18:0) + 0.010648 Phosphatidylethanolamine (14-methyl-hexadecanoyl, anteiso-C17) + 0.010648 Phosphatidylethanolamine (15-methyl-hexadecanoyl, iso-C17) + 0.010648 Phosphatidylglycerol (dioctadecanoyl, n-C18:0) + 0.010648 Phosphatidylglycerol (14-methyl-hexadecanoyl, anteiso-C17) + 0.010648 Phosphatidylglycerol (15-methyl-hexadecanoyl, iso-C17) + 0.15452 L-phenylalanine + 0.0030965 Protoheme + 0.18435 L-proline + Protein biosynthesis + 0.0030965 Putrescine + 0.0030965 Pyridoxal 5-phosphate + 0.0030965 Ubiquinone-8 + 0.0030965 Riboflavin + RNA transcription + 0.17946 L-serine + 0.0030965 Siroheme + 0.0030965 sulfate + 0.0030965 Spermidine + 0.0030965 5,6,7,8-Tetrahydrofolate + 0.0030965 Thiamine diphosphate + 0.21107 L-threonine + 0.047202 L-tryptophan + 0.12068 L-tyrosine + 0.025011 Undecaprenyl diphosphate + 0.090832 UTP + 0.35223 L-valine + 0.0030965 Zinc => 0.025011 Peptidoglycan polymer (n-1 subunits) + 40 ADP + 0.0030965 apoprotein + Produced biomass + 0.0030965 Cobinamide + 0.0030965 5,6-Dimethylbenzimidazole + 40 proton + 39.9969 hydrogenphosphate + 0.48461 Diphosphate